Inorganic Ion Transport and Metabolism in Oscillibacter valericigenes Sjm18-20
Subsystem of KBase model GCF_000283575.1, a genome-scale metabolic model of Oscillibacter valericigenes Sjm18-20. It holds 7 reactions and 20 genes.
The model file names no subsystems; reactions are grouped by the subsystem or pathway that their identifiers have in BiGG, VMH, KEGG or MetaCyc, so a group may be only a fragment of its pathway.

- H2O [cytosol] + ATP [cytosol] + Cd2+ [cytosol] → ADP [cytosol] + Phosphate [cytosol] + H+ [cytosol] + Cd2+ [extracellular space]. Cadmium-translocating P-type ATPase (EC 3.6.3.3, 3.6.3.46, 3.A.3.-.-), encoded by OBV_RS00155 and OBV_RS07965.
- H2O [cytosol] + ATP [cytosol] + Fe2+ [extracellular space] → ADP [cytosol] + Phosphate [cytosol] + H+ [cytosol] + Fe2+ [cytosol]. iron (II) transport via ABC system, encoded by OBV_RS17445 and OBV_RS17770 and OBV_RS06920 and OBV_RS12850.
- H2O [cytosol] + ATP [cytosol] + Phosphate [extracellular space] ⇌ ADP [cytosol] + 2 Phosphate [cytosol] + H+ [cytosol]. phosphate-transporting ATPase (EC 3.6.3.27, 3.A.1.7.-, 7.3.2.1), encoded by OBV_RS01795 and OBV_RS06220 and OBV_RS06215 and OBV_RS06205 and OBV_RS06210.
- H2O [cytosol] + ATP [cytosol] + Zn2+ [extracellular space] → ADP [cytosol] + Phosphate [cytosol] + Zn2+ [cytosol] + H+ [cytosol]. zinc transport via ABC system (EC 3.A.1.15.-, 7.2.2.s), encoded by OBV_RS18580 and OBV_RS13635 and OBV_RS00430 and OBV_RS18585 and OBV_RS06740 and OBV_RS06745 and OBV_RS00425 and OBV_RS06735 and OBV_RS00420.
- H2O [cytosol] + ATP [cytosol] + fe3 [extracellular space] → ADP [cytosol] + Phosphate [cytosol] + H+ [cytosol] + fe3 [cytosol]. ATP phosphohydrolase (ferric-ion-transporting) (EC 3.6.3.30, 7.2.2.e), no gene assigned.
- H2O [cytosol] + ATP [cytosol] + Hg2+ [cytosol] → ADP [cytosol] + Phosphate [cytosol] + H+ [cytosol] + Hg2+ [extracellular space]. Mercury (Hg+2) ABC transporter, encoded by OBV_RS00155 and OBV_RS07965.
- Sulfate + H+ → 2 O2 + H2S in the cytosol. Hydrogen sulfide oxidation, no gene assigned.

Genes: OBV_RS00155, OBV_RS07965, OBV_RS17445, OBV_RS17770, OBV_RS06920, OBV_RS12850, OBV_RS01795, OBV_RS06220, OBV_RS06215, OBV_RS06205, OBV_RS06210, OBV_RS18580, OBV_RS13635, OBV_RS00430, OBV_RS18585, OBV_RS06740, OBV_RS06745, OBV_RS00425, OBV_RS06735, OBV_RS00420